One subsystem of Path2Models BMID000000142222, a genome-scale metabolic model of Solitalea canadensis (strain ATCC 29591 / DSM 3403 / NBRC 15130 / NCIMB 12057 / USAM 9D): 14 reactions and 15 genes.
The model assigns no subsystems; reactions are grouped by the KEGG pathway of their KEGG reaction, so a group may be only a fragment of its pathway. Arrows are two-way because the pipeline did not curate directions.

- D-fructofuranose 1,6-bisphosphate(4-) <=> D-glyceraldehyde 3-phosphate + glycerone phosphate in the intracellular. D-fructose-1,6-bisphosphate D-glyceraldehyde-3-phosphate-lyase (glycerone-phosphate-forming) (EC 4.1.2.13), encoded by Solca_2325. KEGG R01068, R01070.
- pyruvate + D-glyceraldehyde 3-phosphate <=> 2-dehydro-3-deoxy-6-phosphonato-D-gluconate(3-) in the intracellular. 2-dehydro-3-deoxy-D-gluconate-6-phosphate D-glyceraldehyde-3-phosphate-lyase (EC 4.1.2.-, 4.1.2.14), encoded by Solca_2119. KEGG R05605.
- H(+) + 2-dehydro-3-deoxy-6-phosphonato-D-gluconate(3-) + ADP <=> ATP + 2-dehydro-3-deoxy-D-gluconate in the intracellular. ATP:2-dehydro-3-deoxy-D-gluconate 6-phosphotransferase (EC 2.7.1.45), encoded by Solca_2120. KEGG R01541.
- sedoheptulose 7-phosphate(2-) + D-glyceraldehyde 3-phosphate <=> D-xylulose 5-phosphate(2-) + D-ribose 5-phosphate in the intracellular. Sedoheptulose-7-phosphate:D-glyceraldehyde-3-phosphate glycolaldehyde transferase (EC 2.2.1.1), encoded by Solca_0536 or Solca_0537. KEGG R01641.
- H(+) + AMP + 5-phosphoribosyl diphosphate <=> ATP + D-ribose 5-phosphate in the intracellular. ATP:D-ribose-5-phosphate diphosphotransferase (EC 2.7.6.1), encoded by Solca_3044. KEGG R01049.
- D-ribulose 5-phosphate(2-) <=> D-ribose 5-phosphate in the intracellular. D-ribose-5-phosphate aldose-ketose-isomerase (EC 5.3.1.20, 5.3.1.6), encoded by Solca_3247. KEGG R01056.
- D-xylulose 5-phosphate(2-) <=> D-ribulose 5-phosphate(2-) in the intracellular. D-Ribulose-5-phosphate 3-epimerase (EC 5.1.3.1), encoded by Solca_1810. KEGG R01529.
- D-xylulose 5-phosphate(2-) + D-erythrose 4-phosphate(2-) <=> D-glyceraldehyde 3-phosphate + beta-D-fructofuranose 6-phosphate(2-) in the intracellular. D-Fructose 6-phosphate:D-glyceraldehyde-3-phosphate glycolaldehyde transferase (EC 2.2.1.1), encoded by Solca_0536 or Solca_0537. KEGG R01067, R01830.
- D-erythrose 4-phosphate(2-) + beta-D-fructofuranose 6-phosphate(2-) <=> sedoheptulose 7-phosphate(2-) + D-glyceraldehyde 3-phosphate in the intracellular. sedoheptulose-7-phosphate:D-glyceraldehyde-3-phosphate glyceronetransferase (EC 2.2.1.2), encoded by Solca_2243. KEGG R01827, R08575.
- H(+) + D-fructofuranose 1,6-bisphosphate(4-) + ADP <=> ATP + beta-D-fructofuranose 6-phosphate(2-) in the intracellular. ATP:D-fructose-6-phosphate 1-phosphotransferase (EC 2.7.1.11), encoded by Solca_0477 or Solca_1462 or Solca_4106 or Solca_1338. KEGG R00756, R04779.
- H2O + D-fructofuranose 1,6-bisphosphate(4-) <=> beta-D-fructofuranose 6-phosphate(2-) + phosphate in the intracellular. D-Fructose-1,6-bisphosphate 1-phosphohydrolase (EC 3.1.3.11), encoded by Solca_1338 or Solca_0477 or Solca_1462 or Solca_4106. KEGG R00762, R04780.
- beta-D-fructofuranose 6-phosphate(2-) <=> alpha-D-glucose 6-phosphate(2-) in the intracellular. alpha-D-Glucose 6-phosphate ketol-isomerase (EC 5.3.1.9), encoded by Solca_3039 or Solca_4301. KEGG R02740.
- alpha-D-glucose 6-phosphate(2-) <=> beta-D-glucose 6-phosphate(2-) in the intracellular. alpha-D-Glucose 6-phosphate ketol-isomerase (EC 5.1.3.15, 5.3.1.9), encoded by Solca_3039 or Solca_4301. KEGG R02739.
- H(+) + AMP + D-fructofuranose 1,6-bisphosphate(4-) <=> ADP + beta-D-fructofuranose 6-phosphate(2-) in the intracellular. ADP:D-fructose-6-phosphate 1-phosphotransferase (EC 2.7.1.146), encoded by Solca_0477 or Solca_1338 or Solca_1462 or Solca_4106. KEGG R05805, R09084.

Genes: Solca_2325, Solca_0477, Solca_1462, Solca_4106, Solca_1338, Solca_3039, Solca_4301, Solca_2119, Solca_3044, Solca_0536, Solca_0537, Solca_3247, Solca_1810, Solca_2120, Solca_2243

Subsystem: Pentose phosphate pathway